One subsystem of azospira_genomic (mishakula-group/community_sampling), a genome-scale metabolic model of an organism or community that the file does not name: 24 reactions and 2 genes.
The model file names no subsystems; reactions are grouped by the subsystem or pathway that their identifiers have in BiGG, VMH, KEGG or MetaCyc, so a group may be only a fragment of its pathway.

1. Adenosine 5'-monophosphate phosphohydrolase, EC 3.1.3.5
   H2O0 [oryzae_c] + AMP0 [oryzae_c] + 0.01 oryzae_NTD7_oryzae_c upper bound [fraction_reaction] -> Phosphate0 [oryzae_c] + Adenosine0 [oryzae_c]
   Genes: oryzae_NC_016616_1_2076462_2077214

2. Adenosine aminohydrolase, EC 3.5.4.4
   H2O0 [oryzae_c] + H+0 [oryzae_c] + Adenosine0 [oryzae_c] + 0.01 oryzae_ADA_oryzae_c upper bound [fraction_reaction] -> NH30 [oryzae_c] + Inosine0 [oryzae_c]
   Genes: oryzae_NC_016616_1_2683245_2683955

3. inosine:phosphate alpha-D-ribosyltransferase, EC 2.4.2.1
   Phosphate0 [oryzae_c] + Inosine0 [oryzae_c] + 0.01 oryzae_PUNP5_oryzae_c upper bound [fraction_reaction] <-> Ribose 1-phosphate0 [oryzae_c] + HYXN0 [oryzae_c] + 0.01 oryzae_PUNP5_oryzae_c lower bound [fraction_reaction]
   Genes: oryzae_NC_016616_1_2683245_2683955

4. Deoxyinosine:orthophosphate ribosyltransferase, EC 2.4.2.1
   Phosphate0 [oryzae_c] + Deoxyinosine0 [oryzae_c] + 0.01 oryzae_PUNP6_oryzae_c upper bound [fraction_reaction] <-> HYXN0 [oryzae_c] + deoxyribose-1-phosphate0 [oryzae_c] + 0.01 oryzae_PUNP6_oryzae_c lower bound [fraction_reaction]
   Genes: oryzae_NC_016616_1_2683245_2683955

5. Deoxyguanosine:orthophosphate ribosyltransferase, EC 2.4.2.1
   Phosphate0 [oryzae_c] + Deoxyguanosine0 [oryzae_c] + 0.01 oryzae_PUNP4_oryzae_c upper bound [fraction_reaction] <-> Guanine0 [oryzae_c] + deoxyribose-1-phosphate0 [oryzae_c] + 0.01 oryzae_PUNP4_oryzae_c lower bound [fraction_reaction]
   Genes: oryzae_NC_016616_1_2683245_2683955

6. deoxyuridine:orthophosphate 2-deoxy-D-ribosyltransferase, EC 2.4.2.1
   Phosphate0 [oryzae_c] + Deoxyuridine0 [oryzae_c] + 0.01 oryzae_DURIPP_oryzae_c upper bound [fraction_reaction] <-> Uracil0 [oryzae_c] + deoxyribose-1-phosphate0 [oryzae_c] + 0.01 oryzae_DURIPP_oryzae_c lower bound [fraction_reaction]
   Genes: oryzae_NC_016616_1_2683245_2683955

7. Deoxyadenosine:orthophosphate ribosyltransferase, EC 2.4.2.1
   Phosphate0 [oryzae_c] + Deoxyadenosine0 [oryzae_c] + 0.01 oryzae_PUNP2_oryzae_c upper bound [fraction_reaction] <-> Adenine0 [oryzae_c] + deoxyribose-1-phosphate0 [oryzae_c] + 0.01 oryzae_PUNP2_oryzae_c lower bound [fraction_reaction]
   Genes: oryzae_NC_016616_1_2683245_2683955

8. Adenosine:phosphate alpha-D-ribosyltransferase, EC 2.4.2.1
   Phosphate0 [oryzae_c] + Adenosine0 [oryzae_c] + 0.01 oryzae_PUNP1_oryzae_c upper bound [fraction_reaction] <-> Adenine0 [oryzae_c] + Ribose 1-phosphate0 [oryzae_c] + 0.01 oryzae_PUNP1_oryzae_c lower bound [fraction_reaction]
   Genes: oryzae_NC_016616_1_2683245_2683955

9. guanosine:phosphate alpha-D-ribosyltransferase, EC 2.4.2.1
   Phosphate0 [oryzae_c] + Guanosine0 [oryzae_c] + 0.01 oryzae_PUNP3_oryzae_c upper bound [fraction_reaction] <-> Ribose 1-phosphate0 [oryzae_c] + Guanine0 [oryzae_c] + 0.01 oryzae_PUNP3_oryzae_c lower bound [fraction_reaction]
   Genes: oryzae_NC_016616_1_2683245_2683955

10. purine-nucleoside:phosphate ribosyltransferase, EC 2.4.2.1
   Phosphate0 [oryzae_c] + Nebularine0 [oryzae_c] + 0.01 oryzae_PUNP8_oryzae_c upper bound [fraction_reaction] <-> Ribose 1-phosphate0 [oryzae_c] + Purine0 [oryzae_c] + 0.01 oryzae_PUNP8_oryzae_c lower bound [fraction_reaction]
   Genes: oryzae_NC_016616_1_2683245_2683955

11. N-Ribosylnicotinamide:orthophosphate ribosyltransferase, EC 2.4.2.1
   Phosphate0 [oryzae_c] + N-Ribosylnicotinamide0 [oryzae_c] + 0.01 oryzae_PNP_oryzae_c upper bound [fraction_reaction] -> H+0 [oryzae_c] + Ribose 1-phosphate0 [oryzae_c] + Nicotinamide0 [oryzae_c]
   Genes: oryzae_NC_016616_1_2683245_2683955

12. Deoxyadenosine aminohydrolase, EC 3.5.4.4
   H2O0 [oryzae_c] + H+0 [oryzae_c] + Deoxyadenosine0 [oryzae_c] + 0.01 oryzae_DADA_oryzae_c upper bound [fraction_reaction] -> NH30 [oryzae_c] + Deoxyinosine0 [oryzae_c]
   Genes: oryzae_NC_016616_1_2683245_2683955

13. Nicotinate D-ribonucleoside:orthophosphate ribosyltransferase, EC 2.4.2.1
   Phosphate0 [oryzae_c] + Nicotinate D-ribonucleoside0 [oryzae_c] + 0.01 oryzae_NP1_oryzae_c upper bound [fraction_reaction] -> H+0 [oryzae_c] + Ribose 1-phosphate0 [oryzae_c] + Niacin0 [oryzae_c]
   Genes: oryzae_NC_016616_1_2683245_2683955

14. Xanthosine:orthophosphate ribosyltransferase, EC 2.4.2.1
   Phosphate0 [oryzae_c] + Xanthosine0 [oryzae_c] + 0.01 oryzae_PUNP7_oryzae_c upper bound [fraction_reaction] -> Ribose 1-phosphate0 [oryzae_c] + XAN0 [oryzae_c]
   Genes: oryzae_NC_016616_1_2683245_2683955

15. Uridine 5'-monophosphate phosphohydrolase, EC 3.1.3.5
   H2O0 [oryzae_c] + UMP0 [oryzae_c] + 0.01 oryzae_NTD2_oryzae_c upper bound [fraction_reaction] -> Phosphate0 [oryzae_c] + Uridine0 [oryzae_c]
   Genes: oryzae_NC_016616_1_2076462_2077214

16. Inosine 5'-monophosphate phosphohydrolase, EC 3.1.3.5
   H2O0 [oryzae_c] + IMP0 [oryzae_c] + 0.01 oryzae_NTD11_oryzae_c upper bound [fraction_reaction] -> Phosphate0 [oryzae_c] + Inosine0 [oryzae_c]
   Genes: oryzae_NC_016616_1_2076462_2077214

17. Guanosine 5'-monophosphate phosphohydrolase, EC 3.1.3.5
   H2O0 [oryzae_c] + GMP0 [oryzae_c] + 0.01 oryzae_GMP5N_oryzae_c upper bound [fraction_reaction] -> Phosphate0 [oryzae_c] + Guanosine0 [oryzae_c]
   Genes: oryzae_NC_016616_1_2076462_2077214

18. 2'-Deoxyguanosine 5'-monophosphate phosphohydrolase, EC 3.1.3.5
   H2O0 [oryzae_c] + dGMP0 [oryzae_c] + 0.01 oryzae_NTD8_oryzae_c upper bound [fraction_reaction] -> Phosphate0 [oryzae_c] + Deoxyguanosine0 [oryzae_c]
   Genes: oryzae_NC_016616_1_2076462_2077214

19. 2'-Deoxyadenosine 5'-monophosphate phosphohydrolase, EC 3.1.3.5
   H2O0 [oryzae_c] + dAMP0 [oryzae_c] + 0.01 oryzae_NTD6_oryzae_c upper bound [fraction_reaction] -> Phosphate0 [oryzae_c] + Deoxyadenosine0 [oryzae_c]
   Genes: oryzae_NC_016616_1_2076462_2077214

20. 2'-Deoxyuridine 5'-monophosphate phosphohydrolase, EC 3.1.3.5
   H2O0 [oryzae_c] + dUMP0 [oryzae_c] + 0.01 oryzae_NTD1_oryzae_c upper bound [fraction_reaction] -> Phosphate0 [oryzae_c] + Deoxyuridine0 [oryzae_c]
   Genes: oryzae_NC_016616_1_2076462_2077214

21. Nicotinamide ribonucleotide phosphohydrolase, EC 3.1.3.5
   H2O0 [oryzae_c] + Nicotinamide ribonucleotide0 [oryzae_c] + 0.01 oryzae_NMNHYD_oryzae_c upper bound [fraction_reaction] -> Phosphate0 [oryzae_c] + N-Ribosylnicotinamide0 [oryzae_c]
   Genes: oryzae_NC_016616_1_2076462_2077214

22. Xanthosine 5'-phosphate phosphohydrolase, EC 3.1.3.5
   H2O0 [oryzae_c] + XMP0 [oryzae_c] + 0.01 oryzae_NTD10_oryzae_c upper bound [fraction_reaction] -> Phosphate0 [oryzae_c] + Xanthosine0 [oryzae_c]
   Genes: oryzae_NC_016616_1_2076462_2077214

23. Nicotinate D-ribonucleotide phosphohydrolase, EC 3.1.3.5
   H2O0 [oryzae_c] + Nicotinate ribonucleotide0 [oryzae_c] + 0.01 oryzae_NT5C_oryzae_c upper bound [fraction_reaction] -> Phosphate0 [oryzae_c] + Nicotinate D-ribonucleoside0 [oryzae_c]
   Genes: oryzae_NC_016616_1_2076462_2077214

24. 5'-nucleotidase (dIMP) (periplasm), EC 3.1.3.5
   H2O0 [oryzae_c] + dIMP0 [oryzae_c] + 0.01 oryzae_rxn09010_oryzae_c0_oryzae_c upper bound [fraction_reaction] -> Phosphate0 [oryzae_c] + Deoxyinosine0 [oryzae_c]
   Genes: oryzae_NC_016616_1_2076462_2077214

Genes: oryzae_NC_016616_1_2076462_2077214, oryzae_NC_016616_1_2683245_2683955

Subsystem: adenosine nucleotides degradation II